One subsystem of Path2Models BMID000000140633, a genome-scale metabolic model of Buchnera aphidicola str. Ak (Acyrthosiphon kondoi): 4 reactions and 5 genes.
The model assigns no subsystems; reactions are grouped by the KEGG pathway of their KEGG reaction, so a group may be only a fragment of its pathway. Arrows are two-way because the pipeline did not curate directions.

1. L-cysteine:[ThiI] sulfurtransferase, EC 2.8.1.7
   L-cysteine zwitterion + [Enzyme]-cysteine ⇌ L-alanine zwitterion + [Enzyme]-S-sulfanylcysteine  (intracellular)
   Genes: BAKON_610

2. 1-Deoxy-D-xylulose-5-phosphate pyruvate-lyase (carboxylating), EC 2.2.1.7
   H(+) + pyruvate + D-glyceraldehyde 3-phosphate ⇌ CO(2) + 1-deoxy-D-xylulose 5-phosphate(2-)  (intracellular)
   Genes: BAKON_467 or MetaCyc_BU464_MONOMER

3. ATP:thiamin-phosphate phosphotransferase, EC 2.7.4.16
   ATP + thiamine(1+) monophosphate(2-) ⇌ ADP + Thiamine diphosphate  (intracellular)
   Genes: BAKON_463 or MetaCyc_BU460_MONOMER

4. Thiamin diphosphate phosphohydrolase, EC 3.6.1.15
   H2O + Thiamine diphosphate ⇌ H(+) + thiamine(1+) monophosphate(2-) + phosphate  (intracellular)
   Genes: BAKON_463

Genes: BAKON_463, MetaCyc_BU460_MONOMER, BAKON_610, BAKON_467, MetaCyc_BU464_MONOMER

Subsystem: Thiamine metabolism